One subsystem of AGORA2 Lactobacillus johnsonii pf01, a genome-scale metabolic model of Lactobacillus johnsonii pf01, version 2.01: 15 reactions and 21 genes.
Reactions are grouped by the subsystem they have in other AGORA2 strains.

1. acetate kinase, EC 2.7.2.1
   Acetate + ATP ⇌ Acetyl phosphate + ADP  (cytoplasm)
   Genes: PF01_RS04675 or H0I41_RS06320 [WP_004897669.1]

2. phosphotransacetylase, EC 2.3.1.8
   Acetyl-CoA + phosphate ⇌ Acetyl phosphate + CoA  (cytoplasm)
   Genes: WP_004897692.1 or PF01_RS04815

3. (R)-Acetoin racemase
   (R)-Acetoin ⇌ (S)-Acetoin  (cytoplasm)
   Genes: PF01_RS02060 or WP_004897079.1

4. alcohol dehydrogenase (glycerol), EC 1.1.1.1
   D-Glyceraldehyde + H+ + NADH ⇌ Glycerol + NAD+  (cytoplasm)
   Genes: PF01_RS06025

5. D-Lactate dehydrogenase irreversible, EC 1.1.2.4, 1.1.2.5
   2 Ferricytochrome c + D-lactate → 2 Ferrocytochrome C + 2 H+ + Pyruvate  (cytoplasm)
   Genes: PF01_RS07655

6. 2-aceto-2-hydroxybutanoate synthase, EC 2.2.1.6
   2-Oxobutanoate + H+ + Pyruvate → (S)-2-Aceto-2-hydroxybutanoate + CO2  (cytoplasm)
   Genes: WP_004897393.1

7. D-Lactate Dehydrogenase, EC 1.1.1.28
   D-lactate + NAD+ ⇌ H+ + NADH + Pyruvate  (cytoplasm)
   Genes: PF01_RS07655 or PF01_RS07655

8. pyruvate oxidase, EC 1.2.3.3
   H+ + O2 + phosphate + Pyruvate → Acetyl phosphate + CO2 + Hydrogen peroxide  (cytoplasm)
   Genes: PF01_RS07305 or WP_004898265.1

9. S lactate acetaldehyde lyase formate forming
   L-lactate → Acetaldehyde + Formate  (cytoplasm)
   Genes: PF01_RS05475

10. acetaldehyde dehydrogenase (acetylating), EC 1.2.1.10
   Acetaldehyde + CoA + NAD+ ⇌ Acetyl-CoA + H+ + NADH  (cytoplasm)
   Genes: PF01_RS06025

11. D-lactate dehydrogenase, EC 1.1.2.4
   D-lactate + Ubiquinone-8 → Pyruvate + Ubiquinol-8  (cytoplasm)
   Genes: PF01_RS07655

12. L-Lactate dehydrogenase, irreversible
   2 Ferricytochrome c + L-lactate → 2 Ferrocytochrome C + 2 H+ + Pyruvate  (cytoplasm)
   Genes: PF01_RS05860 or PF01_RS07190 or PF01_RS08835 or WP_004897882.1 or WP_004897171.1 or H0I41_RS01485 [WP_004898900.1] or PF01_RS02560

13. L-Lactate dehydrogenase (ubiquinone), EC 1.1.2.3
   L-lactate + Ubiquinone-8 → Pyruvate + Ubiquinol-8  (cytoplasm)
   Genes: H0I41_RS01485 [WP_004898900.1] or PF01_RS02560 or WP_004897171.1 or PF01_RS07190 or PF01_RS05860 or WP_004897882.1 or PF01_RS08835

14. L-Lactate dehydrogenase (menaquinone), EC 1.1.2.3
   L-lactate + Menaquinone 8 → Menaquinol 8 + Pyruvate  (cytoplasm)
   Genes: WP_004897171.1 or PF01_RS02560 or H0I41_RS01485 [WP_004898900.1] or PF01_RS05860 or PF01_RS07190 or PF01_RS08835 or WP_004897882.1

15. phosphoenolpyruvate carboxylase, reversible, EC 4.1.1.31
   H+ + Oxaloacetate + phosphate ⇌ CO2 + H2O + Phosphoenolpyruvate  (cytoplasm)
   Genes: WP_004897236.1 or PF01_RS02905

Subsystem: Pyruvate metabolism